One subsystem of AGORA2 Salmonella enterica subsp enterica serovar Agona str 05 O 06, a genome-scale metabolic model of Salmonella enterica subsp enterica serovar Agona str 05 O 06, version 2.01: 23 reactions and 21 genes.

reaction | equation | compartment | EC | gene rule | PMID
Carbamoyl-Phosphate Synthase (Glutamine-Hydrolysing) | 2 ATP + L-glutamine + Water + Bicarbonate → 2 ADP + Carbamoyl phosphate + L-glutamate + 2 proton + hydrogenphosphate | cytosol | 6.3.5.5 | 1265678.3.365_4.peg or 1265678.3.366_1.peg | -
aspartate carbamoyltransferase | L-aspartate + Carbamoyl phosphate → N-Carbamoyl-L-aspartate + proton + hydrogenphosphate | cytosol | 2.1.3.2 | 1265678.3.4056_5.peg | -
Dihydroorotase | (S)-dihydroorotate + Water ⇌ N-Carbamoyl-L-aspartate + proton | cytosol | 3.5.2.3 | 1265678.3.4551_6.peg | -
CTP Synthase (Glutamine) | ATP + L-glutamine + Water + UTP → ADP + CTP + L-glutamate + 2 proton + hydrogenphosphate | cytosol | 6.3.4.2 | 1265678.3.143_19.peg | -
dihydoorotic acid dehydrogenase (quinone8) | (S)-dihydroorotate + Ubiquinone-8 → Orotate + Ubiquinol-8 | cytosol | 1.3.5.2 | 1265678.3.2001_12.peg | -
Orotidine-5-phosphate pyrophosphate phosphoribosyltransferase | Orotate + 5-Phospho-alpha-D-ribose 1-diphosphate → Orotidine 5-phosphate + Diphosphate | cytosol | 2.4.2.10 | 1265678.3.2830_13.peg | -
Orotidine-5-Phosphate Decarboxylase | proton + Orotidine 5-phosphate → Carbon dioxide + UMP | cytosol | 4.1.1.23 | 1265678.3.1727_14.peg | -
dihydroorotic acid (menaquinone-8) | (S)-dihydroorotate + Menaquinone 8 → Menaquinol 8 + Orotate | cytosol | 1.3.5.2 | 1265678.3.2001_12.peg | -
Uridine Kinase (ATP:Uridine) | ATP + Uridine → ADP + proton + UMP | cytosol | 2.7.1.213, 2.7.1.48 | SA05_RS19585 or WP_000132082.1 or (SA05_RS07970 or WP_000806795.1) | -
cytidine kinase (dCTP:Cytidine) | Cytidine + dCTP → CMP + dCDP + proton | cytosol | 2.7.1.48 | SA05_RS19585 or (WP_000806795.1 or SA05_RS07970) | -
cytidine kinase (dUTP:Cytidine) | Cytidine + dUTP → CMP + dUDP + proton | cytosol | 2.7.1.48 | SA05_RS19585 or (WP_000806795.1 or SA05_RS07970) | -
cytidine kinase (dATP:Cytidine) | Cytidine + dATP → CMP + dADP + proton | cytosol | 2.7.1.48 | SA05_RS19585 or (WP_000806795.1 or SA05_RS07970) | -
cytidine kinase (dGTP:Cytidine) | Cytidine + dGTP → CMP + dGDP + proton | cytosol | 2.7.1.48 | SA05_RS19585 or (SA05_RS07970 or WP_000806795.1) | -
cytidine kinase (dTTP:Cytidine) | Cytidine + dTTP → CMP + dTDP + proton | cytosol | 2.7.1.48 | SA05_RS19585 or (SA05_RS07970 or WP_000806795.1) | -
uridine kinase (GTP:Uridine) | GTP + Uridine → GDP + proton + UMP | cytosol | 2.7.1.48 | SA05_RS19585 or WP_000132082.1 or (SA05_RS07970 or WP_000806795.1) | -
uridine kinase (ITP:Uridine) | ITP(3-) + Uridine → proton + IDP(3-) + UMP | cytosol | 2.7.1.48 | SA05_RS19585 or WP_000132082.1 or (WP_000806795.1 or SA05_RS07970) | -
uridine kinase (UTP:Uridine) | Uridine + UTP → proton + UDP + UMP | cytosol | 2.7.1.48 | SA05_RS19585 or (SA05_RS07970 or WP_000806795.1) | -
uridine kinase (dCTP:Uridine) | dCTP + Uridine → dCDP + proton + UMP | cytosol | 2.7.1.48 | SA05_RS19585 or (WP_000806795.1 or SA05_RS07970) | -
uridine kinase (dUTP:Uridine) | dUTP + Uridine → dUDP + proton + UMP | cytosol | 2.7.1.48 | SA05_RS19585 or (SA05_RS07970 or WP_000806795.1) | -
uridine kinase (dATP:Uridine) | dATP + Uridine → dADP + proton + UMP | cytosol | 2.7.1.48 | SA05_RS19585 or (SA05_RS07970 or WP_000806795.1) | -
uridine kinase (dGTP:Uridine) | dGTP + Uridine → dGDP + proton + UMP | cytosol | 2.7.1.48 | SA05_RS19585 or (SA05_RS07970 or WP_000806795.1) | -
uridine kinase (dTTP:Uridine) | dTTP + Uridine → dTDP + proton + UMP | cytosol | 2.7.1.48 | SA05_RS19585 or (SA05_RS07970 or WP_000806795.1) | -
yUMP synthetase | alpha-D-Ribose 5-phosphate + uracil ⇌ Water + Pseudouridine 5-phosphate | cytosol | 4.2.1.70 | (SA05_RS17560 and SA05_RS11525) or ((WP_000079130.1 or SA05_RS13825) and SA05_RS08950 and SA05_RS14830 and SA05_RS27165 and SA05_RS22225 and SA05_RS27415) | -

Subsystem: Pyrimidine synthesis